ArabidopsisCoreModel (emilpaulitz/PCM): GMP synthesis
Organism: Arabidopsis thaliana
3 reactions and 4 genes.

1. AMP deaminase, EC 3.5.4.6
   H+ + H2O + Adenosine 5-phosphate → Ammonia + Inosine 5'phosphate  (cytosol)
   Genes: FAC1

2. IMP dehydrogenase, EC 1.1.1.205
   H2O + NAD+ + Inosine 5'phosphate → NADH + Xanthosine 5-phosphate  (cytosol)
   Genes: AT1G79470 or AT1G16350

3. GMP synthase, EC 6.3.5.2
   ATP + H2O + L-Glutamine + Xanthosine 5-phosphate → H+ + Diphosphate + Adenosine 5-phosphate + L-Glutamate + Guanosine 5-phosphate  (cytosol)
   Genes: AT1G63660

Genes: FAC1, AT1G79470, AT1G16350, AT1G63660